corn_fba (LucianaMartins26/DielModels): Reactions with no subsystem (part 5 of 24)
Organism: Zea mays
2791 reactions and 3047 genes.

377. EC 6.3.2.6 (SAICARSYN-RXN) (SAICARSYN_RXN_Night)
   5-amino-1-(5-phospho-D-ribosyl)imidazole-4-carboxylate (PHOSPHORIBOSYL-CARBOXY-AMINOIMIDAZOLE) Night + L-ASPARTATE Night + ATP Night ⇌ phosphate (|Pi|) Night + ADP Night + H+ (PROTON) Night + 5'-phosphoribosyl-4-(N-succinocarboxamide)-5-aminoimidazole (P-RIBOSYL-4-SUCCCARB-AMINOIMIDAZOLE) Night  (cytoplasm Night)

378. EC 4.1.1.1 (RXN-6161) (RXN_6161_Night)
   PYRUVATE Night + H+ (PROTON) Night ⇌ acetaldehyde (ACETALD) Night + CO2 (CARBON-DIOXIDE) Night  (cytoplasm Night)

379. EC 1.2.3.1 (RXN-8092) (RXN_8092_Night)
   H2O (WATER) Night + oxygen (OXYGEN-MOLECULE) Night + acetaldehyde (ACETALD) Night ⇌ H+ (PROTON) Night + hydrogen peroxide (HYDROGEN-PEROXIDE) Night + acetate (ACET) Night  (cytoplasm Night)

380. OXALOACETASE-RXN-MOD (OXALOACETASE_RXN_MOD_Night)
   H2O (WATER) Night + oxaloacetate (OXALACETIC_ACID) Night ⇌ OXALATE Night + acetate (ACET) Night + H+ (PROTON) Night  (cytoplasm Night)

381. EC 6.2.1.1 (ACETATE--COA-LIGASE-RXN) (ACETATE__COA_LIGASE_RXN_Night)
   coenzyme A (CO-A) Night + ATP Night + acetate (ACET) Night ⇌ ACETYL-COA Night + AMP Night + diphosphate (PPI) Night  (cytoplasm Night)

382. EC 2.3.1.30 (SERINE-O-ACETTRAN-RXN) (SERINE_O_ACETTRAN_RXN_Night)
   ACETYL-COA Night + L-serine (SER) Night ⇌ O-acetyl-L-serine (ACETYLSERINE) Night + coenzyme A (CO-A) Night  (cytoplasm Night)

383. EC 2.5.1.47 (ACSERLY-RXN) (ACSERLY_RXN_Night)
   O-acetyl-L-serine (ACETYLSERINE) Night + hydrogen sulfide (HS) Night ⇌ L-cysteine (CYS) Night + H+ (PROTON) Night + acetate (ACET) Night  (cytoplasm Night)

384. EC 3.5.1.16 (ACETYLORNDEACET-RXN) (ACETYLORNDEACET_RXN_Night)
   H2O (WATER) Night + N-acetyl-L-ornithine (N-ALPHA-ACETYLORNITHINE) Night ⇌ L-ORNITHINE Night + acetate (ACET) Night  (cytoplasm Night)

385. EC 1.2.1.3 (RXN66-3) (RXN66_3_Night)
   H2O (WATER) Night + NAD+ (NAD) Night + acetaldehyde (ACETALD) Night ⇌ NADH Night + 2 H+ (PROTON) Night + acetate (ACET) Night  (cytoplasm Night)

386. EC 1.1.1.37 (MALATE-DEH-RXN) (MALATE_DEH_RXN_Night)
   (S)-malate (MAL) Night + NAD+ (NAD) Night ⇌ oxaloacetate (OXALACETIC_ACID) Night + NADH Night + H+ (PROTON) Night  (cytoplasm Night)

387. EC 1.5.99.8 (RXN-821-mod) (RXN_821_mod_Night)
   L-proline (PRO) Night + NAD+ (NAD) Night ⇌ (S)-1-pyrroline-5-carboxylate (L-DELTA1-PYRROLINE_5-CARBOXYLATE) Night + NADH Night + 2 H+ (PROTON) Night  (cytoplasm Night)

388. EC 1.5.1.2 (PYRROLINECARBREDUCT-RXN-PRO/NADP//L-DELTA1-PYRROLINE_5-CARBOXYLATE/NADPH/PROTON.56.) (PYRROLINECARBREDUCT_RXN_PRO_NADP__L_DELTA1_PYRROLINE_5_CARBOXYLATE_NADPH_PROTON_56__Night)
   NADPH Night + (S)-1-pyrroline-5-carboxylate (L-DELTA1-PYRROLINE_5-CARBOXYLATE) Night + 2 H+ (PROTON) Night ⇌ L-proline (PRO) Night + NADP+ (NADP) Night  (cytoplasm Night)

389. EC 1.1.1.184 (CARBONYL-REDUCTASE-NADPH-RXN) (CARBONYL_REDUCTASE_NADPH_RXN_Night)
   |Secondary-Alcohols| Night + NADP+ (NADP) Night ⇌ LONG-CHAIN-KETONE Night + NADPH Night + H+ (PROTON) Night  (cytoplasm Night)

390. RXN-1023 (RXN_1023_Night)
   |Secondary-Alcohols| Night ⇌ LONG-CHAIN-KETONE Night + 2 H+ (PROTON) Night  (cytoplasm Night)

391. EC 1.1.1.1 (RXN-12448) (RXN_12448_Night)
   |Secondary-Alcohols| Night + NAD+ (NAD) Night ⇌ LONG-CHAIN-KETONE Night + NADH Night + H+ (PROTON) Night  (cytoplasm Night)

392. EC 1.1.1.170 (RXN66-18-CPD-8613/NAD//CPD-8614/NADH/CARBON-DIOXIDE.43.) (RXN66_18_CPD_8613_NAD__CPD_8614_NADH_CARBON_DIOXIDE_43__Night)
   4alpha-carboxy-4beta-methyl-5alpha-cholesta-8-en-3beta-ol (CPD-8613) Night + NAD+ (NAD) Night ⇌ 4alpha-methyl-5alpha-cholesta-8-en-3-one (CPD-8614) Night + NADH Night + CO2 (CARBON-DIOXIDE) Night  (cytoplasm Night)

393. EC 1.1.1.170 (RXN66-18) (RXN66_18_Night)
   NAD-P-OR-NOP Night + 4alpha-carboxy-4beta-methyl-5alpha-cholesta-8-en-3beta-ol (CPD-8613) Night ⇌ 4alpha-methyl-5alpha-cholesta-8-en-3-one (CPD-8614) Night + NADH-P-OR-NOP Night + CO2 (CARBON-DIOXIDE) Night  (cytoplasm Night)

394. EC 1.1.1.170 (RXN66-18-CPD-8613/NADP//CPD-8614/NADPH/CARBON-DIOXIDE.45.) (RXN66_18_CPD_8613_NADP__CPD_8614_NADPH_CARBON_DIOXIDE_45__Night)
   NADP+ (NADP) Night + 4alpha-carboxy-4beta-methyl-5alpha-cholesta-8-en-3beta-ol (CPD-8613) Night ⇌ NADPH Night + 4alpha-methyl-5alpha-cholesta-8-en-3-one (CPD-8614) Night + CO2 (CARBON-DIOXIDE) Night  (cytoplasm Night)

395. RXN-7631 (RXN_7631_Night)
   4-coumaroyl-3',4'-dihydroxyphenyllactate (CPD-6978) Night + NADPH Night + oxygen (OXYGEN-MOLECULE) Night + H+ (PROTON) Night ⇌ rosmarinic acid (CPD-6981) Night + H2O (WATER) Night + NADP+ (NADP) Night  (cytoplasm Night)

396. EC 2.3.1.140 (RXN-7633) (RXN_7633_Night)
   CAFFEOYL-COA Night + R(+)-3,4-dihydroxyphenyllactate (CPD-6982) Night ⇌ rosmarinic acid (CPD-6981) Night + coenzyme A (CO-A) Night  (cytoplasm Night)

397. EC 3.1.2.20 (ACYL-COA-HYDROLASE-RXN-CPD-196/WATER//CPD-195/CO-A/PROTON.35.) (ACYL_COA_HYDROLASE_RXN_CPD_196_WATER__CPD_195_CO_A_PROTON_35__Night)
   octanoyl-CoA (CPD-196) Night + H2O (WATER) Night ⇌ octanoate (CPD-195) Night + coenzyme A (CO-A) Night + H+ (PROTON) Night  (cytoplasm Night)

398. EC 1.2.1.44 (RXN-1101) (RXN_1101_Night)
   NADPH Night + 4-coumaroyl-CoA (P-COUMAROYL-COA) Night + H+ (PROTON) Night ⇌ coenzyme A (CO-A) Night + NADP+ (NADP) Night + COUMARALDEHYDE Night  (cytoplasm Night)

399. EC 1.1.1.195 (RXN-1102) (RXN_1102_Night)
   COUMARALDEHYDE Night + NADPH Night + H+ (PROTON) Night ⇌ 4-coumaryl alcohol (COUMARYL-ALCOHOL) Night + NADP+ (NADP) Night  (cytoplasm Night)

400. EC 1.14.13.88 (RXN-7782) (RXN_7782_Night)
   (+)-dihydrokaempferol (DIHYDROKAEMPFEROL-CMPD) Night + 2 NADPH Night + 2 oxygen (OXYGEN-MOLECULE) Night + 2 H+ (PROTON) Night ⇌ 2 H2O (WATER) Night + 2 NADP+ (NADP) Night + dihydromyricetin (CPD-7087) Night  (cytoplasm Night)

401. EC 1.14.13.72 (RXN-13709-4-METHYL-824-CHOLESTADIENOL/NADPH/OXYGEN-MOLECULE/PROTON//CPD-4702/NADP/WATER.78.) (RXN_13709_4_METHYL_824_CHOLESTADIENOL_NADPH_OXYGEN_MOLECULE_PROTON__CPD_4702_NADP_WATER_78__Night)
   4alpha-methyl-zymosterol (4-METHYL-824-CHOLESTADIENOL) Night + 3 NADPH Night + 3 oxygen (OXYGEN-MOLECULE) Night + 2 H+ (PROTON) Night ⇌ 4alpha-carboxy-5alpha-cholesta-8,24-dien-3beta-ol (CPD-4702) Night + 4 H2O (WATER) Night + 3 NADP+ (NADP) Night  (cytoplasm Night)

402. EC 1.1.1.170 (RXN66-318-CPD-4702/NADP//CPD-4581/NADPH/CARBON-DIOXIDE.45.) (RXN66_318_CPD_4702_NADP__CPD_4581_NADPH_CARBON_DIOXIDE_45__Night)
   NADP+ (NADP) Night + 4alpha-carboxy-5alpha-cholesta-8,24-dien-3beta-ol (CPD-4702) Night ⇌ 5alpha-cholesta-8,24-dien-3-one (CPD-4581) Night + NADPH Night + CO2 (CARBON-DIOXIDE) Night  (cytoplasm Night)

403. EC 1.1.1.170 (RXN66-318-CPD-4702/NAD//CPD-4581/NADH/CARBON-DIOXIDE.43.) (RXN66_318_CPD_4702_NAD__CPD_4581_NADH_CARBON_DIOXIDE_43__Night)
   4alpha-carboxy-5alpha-cholesta-8,24-dien-3beta-ol (CPD-4702) Night + NAD+ (NAD) Night ⇌ 5alpha-cholesta-8,24-dien-3-one (CPD-4581) Night + NADH Night + CO2 (CARBON-DIOXIDE) Night  (cytoplasm Night)

404. EC 1.1.1.170 (RXN66-318) (RXN66_318_Night)
   NAD-P-OR-NOP Night + 4alpha-carboxy-5alpha-cholesta-8,24-dien-3beta-ol (CPD-4702) Night ⇌ 5alpha-cholesta-8,24-dien-3-one (CPD-4581) Night + CO2 (CARBON-DIOXIDE) Night + NADH-P-OR-NOP Night  (cytoplasm Night)

405. EC 1.1.1.270 (RXN66-319) (RXN66_319_Night)
   NADPH Night + 5alpha-cholesta-8,24-dien-3-one (CPD-4581) Night + H+ (PROTON) Night ⇌ ZYMOSTEROL Night + NADP+ (NADP) Night  (cytoplasm Night)

406. EC 1.14.13.- (RXN-11911) (RXN_11911_Night)
   (3S,6E)-nerolidol (CPD-12568) Night + NADPH Night + oxygen (OXYGEN-MOLECULE) Night + H+ (PROTON) Night ⇌ but-1-en-3-one (CPD-8847) Night + (3E)-4,8-dimethylnona-1,3,7-triene (CPD-8844) Night + 2 H2O (WATER) Night + NADP+ (NADP) Night  (cytoplasm Night)

407. EC 1.14.13.- (RXN-8619) (RXN_8619_Night)
   (3R,6E)-nerolidol (CPD-8843) Night + NADPH Night + oxygen (OXYGEN-MOLECULE) Night + H+ (PROTON) Night ⇌ 2 H2O (WATER) Night + but-1-en-3-one (CPD-8847) Night + (3E)-4,8-dimethylnona-1,3,7-triene (CPD-8844) Night + NADP+ (NADP) Night  (cytoplasm Night)

408. RXN-1121 (RXN_1121_Night)
   ferulate (FERULIC-ACID) Night + NADPH Night + oxygen (OXYGEN-MOLECULE) Night + H+ (PROTON) Night ⇌ 5-hydroxyferulate (5-HYDROXY-FERULIC-ACID) Night + H2O (WATER) Night + NADP+ (NADP) Night  (cytoplasm Night)

409. EC 1.1.1.195 (RXN-1125) (RXN_1125_Night)
   SINAPALDEHYDE Night + NADPH Night + H+ (PROTON) Night ⇌ SINAPYL-ALCOHOL Night + NADP+ (NADP) Night  (cytoplasm Night)

410. EC 1.14.13.70 (RXN3O-130) (RXN3O_130_Night)
   LANOSTEROL Night + 3 NADPH Night + 3 oxygen (OXYGEN-MOLECULE) Night + 2 H+ (PROTON) Night ⇌ FORMATE Night + 14-demethyllanosterol (44-DIMETHYL-CHOLESTA-812-24-TRIENOL) Night + 4 H2O (WATER) Night + 3 NADP+ (NADP) Night  (cytoplasm Night)

411. EC 6.3.4.3 (FORMATETHFLIG-RXN) (FORMATETHFLIG_RXN_Night)
   FORMATE Night + ATP Night + tetrahydrofolate (THF) Night ⇌ phosphate (|Pi|) Night + ADP Night + 10-formyl-tetrahydrofolate (10-FORMYL-THF) Night  (cytoplasm Night)

412. EC 2.1.2.3 (AICARTRANSFORM-RXN) (AICARTRANSFORM_RXN_Night)
   aminoimidazole carboxamide ribonucleotide (AICAR) Night + 10-formyl-tetrahydrofolate (10-FORMYL-THF) Night ⇌ tetrahydrofolate (THF) Night + PHOSPHORIBOSYL-FORMAMIDO-CARBOXAMIDE Night  (cytoplasm Night)

413. EC 3.5.4.10 (IMPCYCLOHYDROLASE-RXN) (IMPCYCLOHYDROLASE_RXN_Night)
   PHOSPHORIBOSYL-FORMAMIDO-CARBOXAMIDE Night ⇌ H2O (WATER) Night + IMP Night  (cytoplasm Night)

414. EC 6.3.4.4 (ADENYLOSUCCINATE-SYNTHASE-RXN) (ADENYLOSUCCINATE_SYNTHASE_RXN_Night)
   IMP Night + GTP Night + L-ASPARTATE Night ⇌ adenylo-succinate (ADENYLOSUCC) Night + GDP Night + phosphate (|Pi|) Night + 2 H+ (PROTON) Night  (cytoplasm Night)

415. EC 4.3.2.2 (AMPSYN-RXN) (AMPSYN_RXN_Night)
   adenylo-succinate (ADENYLOSUCC) Night ⇌ AMP Night + fumarate (FUM) Night  (cytoplasm Night)

416. EC 1.4.3.- (RXN-9772) (RXN_9772_Night)
   fumarate (FUM) Night + L-ASPARTATE Night ⇌ succinate (SUC) Night + alpha-iminosuccinate (IMINOASPARTATE) Night + H+ (PROTON) Night  (cytoplasm Night)

417. EC 2.5.1.72 (QUINOLINATE-SYNTHA-RXN) (QUINOLINATE_SYNTHA_RXN_Night)
   dihydroxyacetone phosphate (DIHYDROXY-ACETONE-PHOSPHATE) Night + alpha-iminosuccinate (IMINOASPARTATE) Night ⇌ QUINOLINATE Night + 2 H2O (WATER) Night + phosphate (|Pi|) Night  (cytoplasm Night)

418. EC 2.4.2.19 (QUINOPRIBOTRANS-RXN) (QUINOPRIBOTRANS_RXN_Night)
   QUINOLINATE Night + 2 H+ (PROTON) Night + 5-phospho-alpha-D-ribose 1-diphosphate (PRPP) Night ⇌ diphosphate (PPI) Night + CO2 (CARBON-DIOXIDE) Night + beta-nicotinate D-ribonucleotide (NICOTINATE_NUCLEOTIDE) Night  (cytoplasm Night)

419. EC 2.4.2.11 (NICOTINATEPRIBOSYLTRANS-RXN) (NICOTINATEPRIBOSYLTRANS_RXN_Night)
   nicotinate (NIACINE) Night + 5-phospho-alpha-D-ribose 1-diphosphate (PRPP) Night + H+ (PROTON) Night ⇌ beta-nicotinate D-ribonucleotide (NICOTINATE_NUCLEOTIDE) Night + diphosphate (PPI) Night  (cytoplasm Night)

420. EC 2.7.7.18 (NICONUCADENYLYLTRAN-RXN) (NICONUCADENYLYLTRAN_RXN_Night)
   H+ (PROTON) Night + beta-nicotinate D-ribonucleotide (NICOTINATE_NUCLEOTIDE) Night + ATP Night ⇌ nicotinate adenine dinucleotide (DEAMIDO-NAD) Night + diphosphate (PPI) Night  (cytoplasm Night)

421. EC 6.3.5.1 (NAD-SYNTH-GLN-RXN) (NAD_SYNTH_GLN_RXN_Night)
   nicotinate adenine dinucleotide (DEAMIDO-NAD) Night + H2O (WATER) Night + L-glutamine (GLN) Night + ATP Night ⇌ AMP Night + diphosphate (PPI) Night + L-glutamate (GLT) Night + NAD+ (NAD) Night + H+ (PROTON) Night  (cytoplasm Night)

422. EC 2.6.1.- (RXN-2205-2-OXO-5-METHYLTHIOPENTANOIC-ACID/GLT//HOMOMETHIONINE/2-KETOGLUTARATE.69.) (RXN_2205_2_OXO_5_METHYLTHIOPENTANOIC_ACID_GLT__HOMOMETHIONINE_2_KETOGLUTARATE_69__Night)
   2-oxo-5-methylthiopentanoate (2-OXO-5-METHYLTHIOPENTANOIC-ACID) Night + L-glutamate (GLT) Night ⇌ HOMOMETHIONINE Night + 2-oxoglutarate (2-KETOGLUTARATE) Night  (cytoplasm Night)

423. EC 2.6.1.- (RXN-2205-2-OXO-5-METHYLTHIOPENTANOIC-ACID/GLY//HOMOMETHIONINE/GLYOX.59.) (RXN_2205_2_OXO_5_METHYLTHIOPENTANOIC_ACID_GLY__HOMOMETHIONINE_GLYOX_59__Night)
   glycine (GLY) Night + 2-oxo-5-methylthiopentanoate (2-OXO-5-METHYLTHIOPENTANOIC-ACID) Night ⇌ glyoxylate (GLYOX) Night + HOMOMETHIONINE Night  (cytoplasm Night)

424. EC 4.3.2.3 (UREIDOGLYCOLATE-LYASE-RXN) (UREIDOGLYCOLATE_LYASE_RXN_Night)
   S-(-)-ureidoglycolate (CPD-1091) Night ⇌ UREA Night + glyoxylate (GLYOX) Night  (cytoplasm Night)

425. EC 2.6.1.44 (ALANINE--GLYOXYLATE-AMINOTRANSFERASE-RXN) (ALANINE__GLYOXYLATE_AMINOTRANSFERASE_RXN_Night)
   L-alanine (L-ALPHA-ALANINE) Night + glyoxylate (GLYOX) Night ⇌ glycine (GLY) Night + PYRUVATE Night  (cytoplasm Night)

426. EC 6.3.2.3 (GLUTATHIONE-SYN-RXN) (GLUTATHIONE_SYN_RXN_Night)
   L-GAMMA-GLUTAMYLCYSTEINE Night + glycine (GLY) Night + ATP Night ⇌ GLUTATHIONE Night + phosphate (|Pi|) Night + ADP Night + H+ (PROTON) Night  (cytoplasm Night)

427. EC 2.3.2.2 (GammaGlutamyltransferase-mod) (GammaGlutamyltransferase_mod_Night)
   H2O (WATER) Night + GLUTATHIONE Night ⇌ 5-OXOPROLINE Night + L-cysteine (CYS) Night + glycine (GLY) Night  (cytoplasm Night)

428. ProteinSink (ProteinSink_Night)
   0.0313 L-cysteine (CYS) Night [cytoplasm Night] + 0.0915 L-histidine (HIS) Night [cytoplasm Night] + 0.612 L-serine (SER) Night [cytoplasm Night] + 0.25 L-valine (VAL) Night [cytoplasm Night] + 5.71e-05 L-lysine (LYS) Night [cytoplasm Night] + 0.762 L-proline (PRO) Night [cytoplasm Night] + 1.15 L-alanine (L-ALPHA-ALANINE) Night [cytoplasm Night] + 0.175 L-threonine (THR) Night [cytoplasm Night] + 0.314 L-phenylalanine (PHE) Night [cytoplasm Night] + 0.0445 glycine (GLY) Night [cytoplasm Night] + 0.465 L-isoleucine (ILE) Night [cytoplasm Night] + 1.51 L-leucine (LEU) Night [cytoplasm Night] + 0.0959 L-arginine (ARG) Night [cytoplasm Night] + 0.00409 L-tryptophan (TRP) Night [cytoplasm Night] + 0.414 L-ASPARTATE Night [cytoplasm Night] + 1.53 L-glutamate (GLT) Night [cytoplasm Night] + 0.244 L-tyrosine (TYR) Night [cytoplasm Night] + 0.123 L-methionine (MET) Night [cytoplasm Night] → protein [fixed_biomass] Night [fixed_biomass Night] Closed in the default model.

429. NitrogenousBiomassSink (NitrogenousBiomassSink_Night)
   0.1 free_aa [fixed_biomass] Night + 0.03 nucleic_acids [fixed_biomass] Night + 0.87 protein [fixed_biomass] Night → nitrogenous [fixed_biomass] Night  (fixed_biomass Night) Closed in the default model.

430. TotalBiomassSink (TotalBiomassSink_Night)
   0.23 nitrogenous [fixed_biomass] Night + 0.025 fatty_acids [fixed_biomass] Night + 0.05 organic_acids [fixed_biomass] Night + 0.08 lignin [fixed_biomass] Night + 0.565 carbohydrates [fixed_biomass] Night → total [fixed_biomass] Night  (fixed_biomass Night) Closed in the default model.

431. Biomass reaction (Biomass_rxn_Night)
   |L-1-phosphatidyl-inositols| [biomass] Night [biomass Night] + L-glutamine (GLN) [biomass] Night [biomass Night] + dihydrosphingosine (CPD-13612) [biomass] Night [biomass Night] + L-histidine (HIS) [biomass] Night [biomass Night] + Homogalacturonan-monomer-equivalent [biomass] Night [biomass Night] + L-tryptophan (TRP) [biomass] Night [biomass Night] + oleate (OLEATE-CPD) [biomass] Night [biomass Night] + L-1-PHOSPHATIDYL-ETHANOLAMINE [biomass] Night [biomass Night] + L-isoleucine (ILE) [biomass] Night [biomass Night] + L-lysine (LYS) [biomass] Night [biomass Night] + Xyloglucan-monomer-equivalent [biomass] Night [biomass Night] + SULFOQUINOVOSYLDIACYLGLYCEROL [biomass] Night [biomass Night] + L-proline (PRO) [biomass] Night [biomass Night] + RNA_base_equivalent [biomass] Night [biomass Night] + L-methionine (MET) [biomass] Night [biomass Night] + 0.97 nucleic_acids [fixed_biomass] Night [fixed_biomass Night] + 0.6 hemicellulose [fixed_biomass] Night [fixed_biomass Night] + 0.95 organic_acids [fixed_biomass] Night [fixed_biomass Night] + coniferyl alcohol (CONIFERYL-ALCOHOL) [biomass] Night [biomass Night] + 1-4-alpha-D-Glucan_monomer_equivalent_chloroplast [biomass] Night [biomass Night] + Xylogalacturonan-monomer-equivalent [biomass] Night [biomass Night] + L-phenylalanine (PHE) [biomass] Night [biomass Night] + octadecenedioate (OCTADEC-9-ENE-118-DIOIC-ACID) [biomass] Night [biomass Night] + |Galactosyl-galactosyl-diacyl-glycerols| [biomass] Night [biomass Night] + CELLULOSE_monomer_equivalent [biomass] Night [biomass Night] + L-ascorbate (ASCORBATE) [biomass] Night [biomass Night] + 1-4-beta-D-xylan-monomer-equivalent [biomass] Night [biomass Night] + chlorophyll b (CHLOROPHYLL-B) [biomass] Night [biomass Night] + 0.92 lignin [fixed_biomass] Night [fixed_biomass Night] + 0.77 nitrogenous [fixed_biomass] Night [fixed_biomass Night] + 0.975 fatty_acids [fixed_biomass] Night [fixed_biomass Night] + 0.435 carbohydrates [fixed_biomass] Night [fixed_biomass Night] + L-ASPARTATE [biomass] Night [biomass Night] + N-feruloyltyramine (CPD-440) [biomass] Night [biomass Night] + 1-3-beta-D-glucan-monomer-equivalent [biomass] Night [biomass Night] + 0.9 free_aa [fixed_biomass] Night [fixed_biomass Night] + 0.13 protein [fixed_biomass] Night [fixed_biomass Night] + 30 phosphate (|Pi|) Night [cytoplasm Night] + 30 ADP Night [cytoplasm Night] + 30 H+ (PROTON) Night [cytoplasm Night] + Glucomannan-monomer-equivalent [biomass] Night [biomass Night] + L-cysteine (CYS) [biomass] Night [biomass Night] + 4-coumaryl alcohol (COUMARYL-ALCOHOL) [biomass] Night [biomass Night] + amylopectin_monomer_equivalent_chloroplast [biomass] Night [biomass Night] + L-arginine (ARG) [biomass] Night [biomass Night] + L-serine (SER) [biomass] Night [biomass Night] + L-valine (VAL) [biomass] Night [biomass Night] + L-alanine (L-ALPHA-ALANINE) [biomass] Night [biomass Night] + L-leucine (LEU) [biomass] Night [biomass Night] + SUCROSE [biomass] Night [biomass Night] + L-tyrosine (TYR) [biomass] Night [biomass Night] + linoleate (LINOLEIC_ACID) [biomass] Night [biomass Night] + DNA_base_equivalent [biomass] Night [biomass Night] + 4-hydroxysphinganine (PHYTOSPINGOSINE) [biomass] Night [biomass Night] + L-1-PHOSPHATIDYL-GLYCEROL [biomass] Night [biomass Night] + L-glutamate (GLT) [biomass] Night [biomass Night] + L-threonine (THR) [biomass] Night [biomass Night] + Arabinoxylan-monomer-equivalent [biomass] Night [biomass Night] + PALMITATE [biomass] Night [biomass Night] + chlorophyll a (CHLOROPHYLL-A) [biomass] Night [biomass Night] + stearate (STEARIC_ACID) [biomass] Night [biomass Night] + alpha-linolenate (LINOLENIC_ACID) [biomass] Night [biomass Night] + Glucuronoxylan-monomer-equivalent [biomass] Night [biomass Night] + glycine (GLY) [biomass] Night [biomass Night] + sphinganine 1-phosphate (CPD-649) [biomass] Night [biomass Night] + SINAPYL-ALCOHOL [biomass] Night [biomass Night] + L-asparagine (ASN) [biomass] Night [biomass Night] + PHOSPHATIDYLCHOLINE [biomass] Night [biomass Night] + |D-Galactosyl-12-diacyl-glycerols| [biomass] Night [biomass Night] → |L-1-phosphatidyl-inositols| Night [cytoplasm Night] + L-glutamine (GLN) Night [cytoplasm Night] + dihydrosphingosine (CPD-13612) Night [cytoplasm Night] + 1.4495 L-histidine (HIS) Night [cytoplasm Night] + Homogalacturonan-monomer-equivalent Night [cytoplasm Night] + 1.27609 L-tryptophan (TRP) Night [cytoplasm Night] + 1.162 oleate (OLEATE-CPD) Night [cytoplasm Night] + L-1-PHOSPHATIDYL-ETHANOLAMINE Night [cytoplasm Night] + 1.889 L-isoleucine (ILE) Night [cytoplasm Night] + 1.38006 L-lysine (LYS) Night [cytoplasm Night] + Xyloglucan-monomer-equivalent Night [cytoplasm Night] + SULFOQUINOVOSYLDIACYLGLYCEROL Night [cytoplasm Night] + 2.245 L-proline (PRO) Night [cytoplasm Night] + RNA_base_equivalent Night [cytoplasm Night] + 1.496 L-methionine (MET) Night [cytoplasm Night] + 0.259 dTTP (TTP) Night [cytoplasm Night] + 0.259 CTP Night [cytoplasm Night] + 0.247 DGTP Night [cytoplasm Night] + 0.255 DATP Night [cytoplasm Night] + 0.239 GTP Night [cytoplasm Night] + 0.258 UTP Night [cytoplasm Night] + 30.247 ATP Night [cytoplasm Night] + 0.268 DCTP Night [cytoplasm Night] + 3.254 polysaccharide_glucose_unit Night [cytoplasm Night] + 0.425 polysaccharide_galacturonate_unit Night [cytoplasm Night] + 0.548 polysaccharide_arabinose_unit Night [cytoplasm Night] + 0.301 polysaccharide_mannose_unit Night [cytoplasm Night] + 1.248 polysaccharide_xylose_unit Night [cytoplasm Night] + 0.166 polysaccharide_glucuronate_unit Night [cytoplasm Night] + 0.144 polysaccharide_galactose_unit Night [cytoplasm Night] + 1.724 CIS-ACONITATE Night [cytoplasm Night] + 1.515 oxaloacetate (OXALACETIC_ACID) Night [cytoplasm Night] + 0.556 OXALATE Night [cytoplasm Night] + 0.676 glyoxylate (GLYOX) Night [cytoplasm Night] + 1.562 citrate (CIT) Night [cytoplasm Night] + 0.746 (S)-malate (MAL) Night [cytoplasm Night] + 2.851 coniferyl alcohol (CONIFERYL-ALCOHOL) Night [cytoplasm Night] + 1-4-alpha-D-Glucan_monomer_equivalent [chloroplast] Night [chloroplast Night] + Xylogalacturonan-monomer-equivalent Night [cytoplasm Night] + 1.651 L-phenylalanine (PHE) Night [cytoplasm Night] + octadecenedioate (OCTADEC-9-ENE-118-DIOIC-ACID) Night [cytoplasm Night] + |Galactosyl-galactosyl-diacyl-glycerols| Night [cytoplasm Night] + 3.22 CELLULOSE_monomer_equivalent Night [cytoplasm Night] + L-ascorbate (ASCORBATE) Night [cytoplasm Night] + 1-4-beta-D-xylan-monomer-equivalent Night [cytoplasm Night] + chlorophyll b (CHLOROPHYLL-B) Night [cytoplasm Night] + 3.221 4-coumaryl alcohol (COUMARYL-ALCOHOL) Night [cytoplasm Night] + 2.587 SINAPYL-ALCOHOL Night [cytoplasm Night] + 1.832 L-ASPARTATE Night [cytoplasm Night] + N-feruloyltyramine (CPD-440) Night [cytoplasm Night] + 1-3-beta-D-glucan-monomer-equivalent Night [cytoplasm Night] + 0.056 beta-D-galactose (GALACTOSE) Night [cytoplasm Night] + 0.278 beta-D-glucose (GLC) Night [cytoplasm Night] + 0.067 RIBOSE Night [cytoplasm Night] + 1.146 SUCROSE Night [cytoplasm Night] + 0.111 FRU Night [cytoplasm Night] + 0.039 D-mannose 6-phosphate (MANNOSE-6P) Night [cytoplasm Night] + 30 H2O (WATER) Night [cytoplasm Night] + Glucomannan-monomer-equivalent Night [cytoplasm Night] + 1.2623 L-cysteine (CYS) Night [cytoplasm Night] + amylopectin_monomer_equivalent [chloroplast] Night [chloroplast Night] + 1.4149 L-arginine (ARG) Night [cytoplasm Night] + 2.141 L-serine (SER) Night [cytoplasm Night] + 1.725 L-valine (VAL) Night [cytoplasm Night] + 2.774 L-alanine (L-ALPHA-ALANINE) Night [cytoplasm Night] + 2.934 L-leucine (LEU) Night [cytoplasm Night] + 1.551 L-tyrosine (TYR) Night [cytoplasm Night] + 1.485 linoleate (LINOLEIC_ACID) Night [cytoplasm Night] + DNA_base_equivalent Night [cytoplasm Night] + 4-hydroxysphinganine (PHYTOSPINGOSINE) Night [cytoplasm Night] + L-1-PHOSPHATIDYL-GLYCEROL Night [cytoplasm Night] + 2.908 L-glutamate (GLT) Night [cytoplasm Night] + 1.642 L-threonine (THR) Night [cytoplasm Night] + Arabinoxylan-monomer-equivalent Night [cytoplasm Night] + 1.382 PALMITATE Night [cytoplasm Night] + chlorophyll a (CHLOROPHYLL-A) Night [cytoplasm Night] + 1.04 stearate (STEARIC_ACID) Night [cytoplasm Night] + 3.372 alpha-linolenate (LINOLENIC_ACID) Night [cytoplasm Night] + Glucuronoxylan-monomer-equivalent Night [cytoplasm Night] + 1.7845 glycine (GLY) Night [cytoplasm Night] + sphinganine 1-phosphate (CPD-649) Night [cytoplasm Night] + L-asparagine (ASN) Night [cytoplasm Night] + 0.206 palmitoleate (CPD-9245) Night [cytoplasm Night] + PHOSPHATIDYLCHOLINE Night [cytoplasm Night] + |D-Galactosyl-12-diacyl-glycerols| Night [cytoplasm Night] Closed in the default model.

432. AminoAcidSink (AminoAcidSink_Night)
   0.231 L-cysteine (CYS) Night [cytoplasm Night] + 0.358 L-histidine (HIS) Night [cytoplasm Night] + 0.529 L-serine (SER) Night [cytoplasm Night] + 0.475 L-valine (VAL) Night [cytoplasm Night] + 0.38 L-lysine (LYS) Night [cytoplasm Night] + 0.483 L-proline (PRO) Night [cytoplasm Night] + 0.624 L-alanine (L-ALPHA-ALANINE) Night [cytoplasm Night] + 0.467 L-threonine (THR) Night [cytoplasm Night] + 0.337 L-phenylalanine (PHE) Night [cytoplasm Night] + 0.74 glycine (GLY) Night [cytoplasm Night] + 0.424 L-isoleucine (ILE) Night [cytoplasm Night] + 0.424 L-leucine (LEU) Night [cytoplasm Night] + 0.319 L-arginine (ARG) Night [cytoplasm Night] + 0.272 L-tryptophan (TRP) Night [cytoplasm Night] + 0.418 L-ASPARTATE Night [cytoplasm Night] + 0.378 L-glutamate (GLT) Night [cytoplasm Night] + 0.307 L-tyrosine (TYR) Night [cytoplasm Night] + 0.373 L-methionine (MET) Night [cytoplasm Night] → free_aa [fixed_biomass] Night [fixed_biomass Night] Closed in the default model.

433. EC 1.10.99.3 (RXN-13185) (RXN_13185_Night)
   violaxanthin (CPD1F-133) Night + 2 L-ascorbate (ASCORBATE) Night + 2 H+ (PROTON) Night ⇌ zeaxanthin (CPD1F-130) Night + 2 L-DEHYDRO-ASCORBATE Night + 2 H2O (WATER) Night  (cytoplasm Night)

434. L-ascorbate peroxidase (RXN-3523) (RXN_3523_Night)
   2 monodehydroascorbate (CPD-318) Night ⇌ L-DEHYDRO-ASCORBATE Night + H+ (PROTON) Night + L-ascorbate (ASCORBATE) Night  (cytoplasm Night)

435. L-ascorbate peroxidase (RXN-3521) (RXN_3521_Night)
   2 H+ (PROTON) Night + hydrogen peroxide (HYDROGEN-PEROXIDE) Night + 2 L-ascorbate (ASCORBATE) Night ⇌ 2 monodehydroascorbate (CPD-318) Night + 2 H2O (WATER) Night  (cytoplasm Night)

436. EC 1.6.5.- (RXN-3522) (RXN_3522_Night)
   NADPH Night + 2 monodehydroascorbate (CPD-318) Night ⇌ NADP+ (NADP) Night + H+ (PROTON) Night + 2 L-ascorbate (ASCORBATE) Night  (cytoplasm Night)

437. EC 1.10.3.3 (RXN-3541) (RXN_3541_Night)
   4 H+ (PROTON) Night + oxygen (OXYGEN-MOLECULE) Night + 4 L-ascorbate (ASCORBATE) Night ⇌ 2 H2O (WATER) Night + 4 monodehydroascorbate (CPD-318) Night  (cytoplasm Night)

438. EC 1.6.5.4 (1.6.5.4-RXN) (EC_1_6_5_4_Night)
   2 monodehydroascorbate (CPD-318) Night + NADH Night ⇌ H+ (PROTON) Night + NAD+ (NAD) Night + 2 L-ascorbate (ASCORBATE) Night  (cytoplasm Night)

439. EC 1.8.5.1 (1.8.5.1-RXN) (EC_1_8_5_1_Night)
   2 GLUTATHIONE Night + L-DEHYDRO-ASCORBATE Night ⇌ glutathione disulfide (OXIDIZED-GLUTATHIONE) Night + H+ (PROTON) Night + L-ascorbate (ASCORBATE) Night  (cytoplasm Night)

440. EC 1.8.4.9 (1.8.4.9-RXN) (EC_1_8_4_9_Night)
   adenosine 5'-phosphosulfate (APS) Night + 2 GLUTATHIONE Night ⇌ glutathione disulfide (OXIDIZED-GLUTATHIONE) Night + AMP Night + sulfite (SO3) Night + 2 H+ (PROTON) Night  (cytoplasm Night)

441. EC 1.11.1.9 (GLUTATHIONE-PEROXIDASE-RXN) (GLUTATHIONE_PEROXIDASE_RXN_Night)
   2 GLUTATHIONE Night + hydrogen peroxide (HYDROGEN-PEROXIDE) Night ⇌ 2 H2O (WATER) Night + glutathione disulfide (OXIDIZED-GLUTATHIONE) Night  (cytoplasm Night)

442. EC 1.8.1.7 (GLUTATHIONE-REDUCT-NADPH-RXN) (GLUTATHIONE_REDUCT_NADPH_RXN_Night)
   NADPH Night + glutathione disulfide (OXIDIZED-GLUTATHIONE) Night + H+ (PROTON) Night ⇌ NADP+ (NADP) Night + 2 GLUTATHIONE Night  (cytoplasm Night)

443. EC 3.1.2.12 (S-FORMYLGLUTATHIONE-HYDROLASE-RXN) (S_FORMYLGLUTATHIONE_HYDROLASE_RXN_Night)
   H2O (WATER) Night + S-formylglutathione (CPD-548) Night ⇌ FORMATE Night + GLUTATHIONE Night + H+ (PROTON) Night  (cytoplasm Night)

444. EC 3.5.4.25 (GTP-CYCLOHYDRO-II-RXN) (GTP_CYCLOHYDRO_II_RXN_Night)
   3 H2O (WATER) Night + GTP Night ⇌ 2,5-diamino-6-(5-phospho-D-ribosylamino)pyrimidin-4(3H)-one (DIAMINO-OH-PHOSPHORIBOSYLAMINO-PYR) Night + FORMATE Night + diphosphate (PPI) Night + 2 H+ (PROTON) Night  (cytoplasm Night)

445. EC 3.5.4.26 (RIBOFLAVINSYNDEAM-RXN) (RIBOFLAVINSYNDEAM_RXN_Night)
   H2O (WATER) Night + 2,5-diamino-6-(5-phospho-D-ribosylamino)pyrimidin-4(3H)-one (DIAMINO-OH-PHOSPHORIBOSYLAMINO-PYR) Night ⇌ 5-amino-6-(5-phospho-D-ribosylamino)uracil (CPD-602) Night + AMMONIA Night  (cytoplasm Night)

446. EC 1.4.3.22 (RXN-6381) (RXN_6381_Night)
   propane-1,3-diamine (CPD-313) Night + H2O (WATER) Night + oxygen (OXYGEN-MOLECULE) Night ⇌ H+ (PROTON) Night + 3-aminopropanal (CPD-6082) Night + AMMONIA Night + hydrogen peroxide (HYDROGEN-PEROXIDE) Night  (cytoplasm Night)

447. EC 3.5.4.3 (GUANINE-DEAMINASE-RXN) (GUANINE_DEAMINASE_RXN_Night)
   H2O (WATER) Night + GUANINE Night ⇌ AMMONIA Night + XANTHINE Night  (cytoplasm Night)

448. EC 3.5.1.5 (UREASE-RXN) (UREASE_RXN_Night)
   H2O (WATER) Night + UREA Night ⇌ CO2 (CARBON-DIOXIDE) Night + 2 AMMONIA Night  (cytoplasm Night)

449. EC 2.5.1.61 (OHMETHYLBILANESYN-RXN) (OHMETHYLBILANESYN_RXN_Night)
   H2O (WATER) Night + 4 PORPHOBILINOGEN Night ⇌ HYDROXYMETHYLBILANE Night + 4 AMMONIA Night + 4 H+ (PROTON) Night  (cytoplasm Night)

450. EC 3.5.4.12 (DCMP-DEAMINASE-RXN) (DCMP_DEAMINASE_RXN_Night)
   H2O (WATER) Night + DCMP Night ⇌ AMMONIA Night + DUMP Night  (cytoplasm Night)

451. EC 2.7.2.2 (CARBAMATE-KINASE-RXN) (CARBAMATE_KINASE_RXN_Night)
   carbamoyl-phosphate (CARBAMOYL-P) Night + ADP Night + H+ (PROTON) Night ⇌ CO2 (CARBON-DIOXIDE) Night + AMMONIA Night + ATP Night  (cytoplasm Night)

452. EC 3.5.1.53 (N-CARBAMOYLPUTRESCINE-AMIDASE-RXN) (N_CARBAMOYLPUTRESCINE_AMIDASE_RXN_Night)
   N-carbamoylputrescine (CPD-597) Night + H2O (WATER) Night + H+ (PROTON) Night ⇌ PUTRESCINE Night + CO2 (CARBON-DIOXIDE) Night + AMMONIA Night  (cytoplasm Night)

453. EC 3.5.3.19 (UREIDOGLYCOLATE-HYDROLASE-RXN) (UREIDOGLYCOLATE_HYDROLASE_RXN_Night)
   H2O (WATER) Night + S-(-)-ureidoglycolate (CPD-1091) Night ⇌ CO2 (CARBON-DIOXIDE) Night + 2 AMMONIA Night + glyoxylate (GLYOX) Night  (cytoplasm Night)

454. EC 1.4.1.3 (GLUTAMATE-DEHYDROGENASE-NADP+-RXN) (GLUTAMATE_DEHYDROGENASE_NADP__RXN_Night)
   2 H+ (PROTON) Night + AMMONIA Night + 2-oxoglutarate (2-KETOGLUTARATE) Night + NADH-P-OR-NOP Night ⇌ H2O (WATER) Night + NAD-P-OR-NOP Night + L-glutamate (GLT) Night  (cytoplasm Night)

455. EC 1.4.7.1 (GLUTAMATE-SYNTHASE-FERREDOXIN-RXN) (GLUTAMATE_SYNTHASE_FERREDOXIN_RXN_Night)
   L-glutamine (GLN) Night + 2 |Reduced-ferredoxins| Night + 2 H+ (PROTON) Night + 2-oxoglutarate (2-KETOGLUTARATE) Night ⇌ 2 L-glutamate (GLT) Night + 2 |Oxidized-ferredoxins| Night  (cytoplasm Night)

456. EC 2.7.2.11 (GLUTKIN-RXN) (GLUTKIN_RXN_Night)
   L-glutamate (GLT) Night + ATP Night ⇌ L-glutamate-5-phosphate (L-GLUTAMATE-5-P) Night + ADP Night  (cytoplasm Night)

457. EC 1.2.1.41 (GLUTSEMIALDEHYDROG-RXN) (GLUTSEMIALDEHYDROG_RXN_Night)
   L-glutamate-5-phosphate (L-GLUTAMATE-5-P) Night + NADPH Night + H+ (PROTON) Night ⇌ L-glutamate gamma-semialdehyde (L-GLUTAMATE_GAMMA-SEMIALDEHYDE) Night + phosphate (|Pi|) Night + NADP+ (NADP) Night  (cytoplasm Night)

458. EC 2.6.1.13 (ORNITHINE--OXO-ACID-AMINOTRANSFERASE-RXN-L-ORNITHINE/GLYOX//GLY/L-GLUTAMATE_GAMMA-SEMIALDEHYDE.54.) (ORNITHINE__OXO_ACID_AMINOTRANSFERASE_RXN_L_ORNITHINE_GLYOX__GLY_L_GLUTAMATE_GAMMA_SEMIALDEHYDE_54__Night)
   L-ORNITHINE Night + glyoxylate (GLYOX) Night ⇌ L-glutamate gamma-semialdehyde (L-GLUTAMATE_GAMMA-SEMIALDEHYDE) Night + glycine (GLY) Night  (cytoplasm Night)

459. EC 2.1.2.1 (GLYOHMETRANS-RXN) (GLYOHMETRANS_RXN_Night)
   tetrahydrofolate (THF) Night + L-serine (SER) Night ⇌ H2O (WATER) Night + glycine (GLY) Night + 5,10-methylenetetrahydrofolate (METHYLENE-THF) Night  (cytoplasm Night)

460. EC 2.6.1.45 (SERINE--GLYOXYLATE-AMINOTRANSFERASE-RXN) (SERINE__GLYOXYLATE_AMINOTRANSFERASE_RXN_Night)
   L-serine (SER) Night + glyoxylate (GLYOX) Night ⇌ hydroxypyruvate (OH-PYR) Night + glycine (GLY) Night  (cytoplasm Night)

461. EC 2.6.1.- (RXNQT-4345-CPDQT-27/GLY//CPDQT-340/GLYOX.30.) (RXNQT_4345_CPDQT_27_GLY__CPDQT_340_GLYOX_30__Night)
   glycine (GLY) Night + 2-oxo-6-methylthiohexanoate (CPDQT-27) Night ⇌ dihomomethionine (CPDQT-340) Night + glyoxylate (GLYOX) Night  (cytoplasm Night)

462. EC 4.1.1.1 (PYRUVATE-DECARBOXYLASE-RXN-GLYOX/PROTON//CARBON-DIOXIDE/FORMALDEHYDE.42.) (PYRUVATE_DECARBOXYLASE_RXN_GLYOX_PROTON__CARBON_DIOXIDE_FORMALDEHYDE_42__Night)
   H+ (PROTON) Night + glyoxylate (GLYOX) Night ⇌ FORMALDEHYDE Night + CO2 (CARBON-DIOXIDE) Night  (cytoplasm Night)

463. RXN-2881 (RXN_2881_Night)
   tetrahydrofolate (THF) Night + FORMALDEHYDE Night ⇌ H2O (WATER) Night + 5,10-methylenetetrahydrofolate (METHYLENE-THF) Night  (cytoplasm Night)

464. EC 1.5.1.5 (METHYLENETHFDEHYDROG-NADP-RXN) (METHYLENETHFDEHYDROG_NADP_RXN_Night)
   5,10-methylenetetrahydrofolate (METHYLENE-THF) Night + NADP+ (NADP) Night ⇌ 5,10-methenyltetrahydrofolate (5-10-METHENYL-THF) Night + NADPH Night  (cytoplasm Night)

465. EC 1.14.13.78 (RXN-13190) (RXN_13190_Night)
   ent-kaurene (CPD1F-128) Night + 3 NADPH Night + 3 oxygen (OXYGEN-MOLECULE) Night + 2 H+ (PROTON) Night ⇌ ent-kaur-16-en-19-oate (CPD1F-132) Night + 4 H2O (WATER) Night + 3 NADP+ (NADP) Night  (cytoplasm Night)

466. EC 1.14.13.79 (RXN-13189) (RXN_13189_Night)
   3 NADPH Night + ent-kaur-16-en-19-oate (CPD1F-132) Night + 3 oxygen (OXYGEN-MOLECULE) Night + 2 H+ (PROTON) Night ⇌ gibberellin A12 (CPD1F-95) Night + 4 H2O (WATER) Night + 3 NADP+ (NADP) Night  (cytoplasm Night)

467. EC 1.14.11.- (RXN1F-162) (RXN1F_162_Night)
   gibberellin A12 (CPD1F-95) Night + oxygen (OXYGEN-MOLECULE) Night + 2-oxoglutarate (2-KETOGLUTARATE) Night ⇌ GA15 (open lactone form) (CPD1F-97) Night + CO2 (CARBON-DIOXIDE) Night + succinate (SUC) Night  (cytoplasm Night)

468. EC 1.14.11.- (RXN1F-163) (RXN1F_163_Night)
   GA15 (open lactone form) (CPD1F-97) Night + oxygen (OXYGEN-MOLECULE) Night + 2-oxoglutarate (2-KETOGLUTARATE) Night ⇌ GA24 (CPD1F-120) Night + H2O (WATER) Night + CO2 (CARBON-DIOXIDE) Night + succinate (SUC) Night  (cytoplasm Night)

469. EC 1.14.11.- (RXN-6523) (RXN_6523_Night)
   GA24 (CPD1F-120) Night + oxygen (OXYGEN-MOLECULE) Night + 2-oxoglutarate (2-KETOGLUTARATE) Night ⇌ CO2 (CARBON-DIOXIDE) Night + succinate (SUC) Night + GA36 (CPD-6201) Night  (cytoplasm Night)

470. EC 1.14.11.- (RXN-7590) (RXN_7590_Night)
   GA37 (CPD-6202) Night + oxygen (OXYGEN-MOLECULE) Night + 2-oxoglutarate (2-KETOGLUTARATE) Night ⇌ GA36 (CPD-6201) Night + H2O (WATER) Night + CO2 (CARBON-DIOXIDE) Night + succinate (SUC) Night  (cytoplasm Night)

471. EC 1.14.11.- (RXN-7591) (RXN_7591_Night)
   oxygen (OXYGEN-MOLECULE) Night + 2-oxoglutarate (2-KETOGLUTARATE) Night + GA36 (CPD-6201) Night ⇌ gibberellin A4 (CPD1F-137) Night + 2 CO2 (CARBON-DIOXIDE) Night + succinate (SUC) Night + H+ (PROTON) Night  (cytoplasm Night)

472. EC 1.14.11.- (RXN1F-165) (RXN1F_165_Night)
   gibberellin A9 (CPD1F-134) Night + oxygen (OXYGEN-MOLECULE) Night + 2-oxoglutarate (2-KETOGLUTARATE) Night ⇌ gibberellin A4 (CPD1F-137) Night + CO2 (CARBON-DIOXIDE) Night + succinate (SUC) Night  (cytoplasm Night)

473. EC 1.14.-.- (RXN-11385-CPD1F-137/NADPH/OXYGEN-MOLECULE/PROTON//CPD-12351/NADP/WATER.61.) (RXN_11385_CPD1F_137_NADPH_OXYGEN_MOLECULE_PROTON__CPD_12351_NADP_WATER_61__Night)
   NADPH Night + gibberellin A4 (CPD1F-137) Night + oxygen (OXYGEN-MOLECULE) Night + H+ (PROTON) Night ⇌ 16alpha, 17-epoxy gibberellin A4 (CPD-12351) Night + H2O (WATER) Night + NADP+ (NADP) Night  (cytoplasm Night)

474. EC 1.14.-.- (RXN-11385) (RXN_11385_Night)
   gibberellin A4 (CPD1F-137) Night + oxygen (OXYGEN-MOLECULE) Night + H+ (PROTON) Night + NADH-P-OR-NOP Night ⇌ H2O (WATER) Night + NAD-P-OR-NOP Night + 16alpha, 17-epoxy gibberellin A4 (CPD-12351) Night  (cytoplasm Night)

475. EC 1.14.-.- (RXN-11385-CPD1F-137/NADH/OXYGEN-MOLECULE/PROTON//CPD-12351/NAD/WATER.59.) (RXN_11385_CPD1F_137_NADH_OXYGEN_MOLECULE_PROTON__CPD_12351_NAD_WATER_59__Night)
   gibberellin A4 (CPD1F-137) Night + NADH Night + oxygen (OXYGEN-MOLECULE) Night + H+ (PROTON) Night ⇌ H2O (WATER) Night + 16alpha, 17-epoxy gibberellin A4 (CPD-12351) Night + NAD+ (NAD) Night  (cytoplasm Night)

476. EC 1.17.1.4 (RXN-7682) (RXN_7682_Night)
   HYPOXANTHINE Night + H2O (WATER) Night + NAD+ (NAD) Night ⇌ XANTHINE Night + NADH Night + H+ (PROTON) Night  (cytoplasm Night)

477. EC 1.2.1.3 (RXN-3443) (RXN_3443_Night)
   D-glyceraldehyde 3-phosphate (GAP) Night + H2O (WATER) Night + NAD+ (NAD) Night ⇌ 3-phospho-D-glycerate (G3P) Night + NADH Night + 2 H+ (PROTON) Night  (cytoplasm Night)

478. EC 5.4.2.1 (3PGAREARR-RXN) (_3PGAREARR_RXN_Night)
   3-phospho-D-glycerate (G3P) Night ⇌ 2-phospho-D-glycerate (2-PG) Night  (cytoplasm Night)

479. EC 4.2.1.11 (2PGADEHYDRAT-RXN) (_2PGADEHYDRAT_RXN_Night)
   2-phospho-D-glycerate (2-PG) Night ⇌ phosphoenolpyruvate (PHOSPHO-ENOL-PYRUVATE) Night + H2O (WATER) Night  (cytoplasm Night)

480. EC 2.7.9.2 (PEPSYNTH-RXN) (PEPSYNTH_RXN_Night)
   H2O (WATER) Night + PYRUVATE Night + ATP Night ⇌ AMP Night + phosphate (|Pi|) Night + phosphoenolpyruvate (PHOSPHO-ENOL-PYRUVATE) Night + 2 H+ (PROTON) Night  (cytoplasm Night)

481. EC 1.14.11.- (RXN-7785) (RXN_7785_Night)
   leucodelphinidin (CPD-7088) Night + 2-oxoglutarate (2-KETOGLUTARATE) Night + oxygen (OXYGEN-MOLECULE) Night ⇌ succinate (SUC) Night + delphinidin (CPD-7090) Night + 2 H2O (WATER) Night + CO2 (CARBON-DIOXIDE) Night + H+ (PROTON) Night  (cytoplasm Night)

482. EC 4.1.1.1 (PYRUVATE-DECARBOXYLASE-RXN) (PYRUVATE_DECARBOXYLASE_RXN_Night)
   |2-Oxo-carboxylates| Night + H+ (PROTON) Night ⇌ |Aldehydes| Night + CO2 (CARBON-DIOXIDE) Night  (cytoplasm Night)

483. EC 1.2.3.1 (ALDEHYDE-OXIDASE-RXN) (ALDEHYDE_OXIDASE_RXN_Night)
   |Aldehydes| Night + H2O (WATER) Night + oxygen (OXYGEN-MOLECULE) Night ⇌ |Carboxylates| Night + H+ (PROTON) Night + hydrogen peroxide (HYDROGEN-PEROXIDE) Night  (cytoplasm Night)

484. EC 1.2.1.3 (ALDHDEHYDROG-RXN) (ALDHDEHYDROG_RXN_Night)
   |Aldehydes| Night + H2O (WATER) Night + NAD+ (NAD) Night ⇌ NADH Night + |Carboxylates| Night + 2 H+ (PROTON) Night  (cytoplasm Night)

485. RXN-1347 (RXN_1347_Night)
   CIS-3-HEXENAL Night + NADH Night + H+ (PROTON) Night ⇌ (3Z)-hex-3-en-ol (CIS-3-HEXENOL) Night + NAD+ (NAD) Night  (cytoplasm Night)

486. EC 1.1.1.- (RXN-12300) (RXN_12300_Night)
   NADPH Night + CIS-3-HEXENAL Night + H+ (PROTON) Night ⇌ (3Z)-hex-3-en-ol (CIS-3-HEXENOL) Night + NADP+ (NADP) Night  (cytoplasm Night)

487. EC 1.1.1.25 (SHIKIMATE-5-DEHYDROGENASE-RXN) (SHIKIMATE_5_DEHYDROGENASE_RXN_Night)
   3-dehydroshikimate (3-DEHYDRO-SHIKIMATE) Night + NADPH Night + H+ (PROTON) Night ⇌ SHIKIMATE Night + NADP+ (NADP) Night  (cytoplasm Night)

488. EC 1.1.1.271 (1.1.1.271-RXN-CPD-13118/NADP//GDP-4-DEHYDRO-6-DEOXY-D-MANNOSE/NADPH/PROTON.61.) (_1_1_1_271_RXN_CPD_13118_NADP__GDP_4_DEHYDRO_6_DEOXY_D_MANNOSE_NADPH_PROTON_61__Night)
   GDP-4-DEHYDRO-6-DEOXY-D-MANNOSE Night + NADPH Night + H+ (PROTON) Night ⇌ GDP-beta-L-fucose (CPD-13118) Night + NADP+ (NADP) Night  (cytoplasm Night)